A KEGG organism pathway
Organism: Rhodococcus sp. W8901 (Prokaryotes > Bacteria > Actinomycetota > Rhodococcus)
Genes are placed on KEGG's reference pathway by orthology. The organism may not use every step.
Only part of this genome's gene assignments is listed here.

Reactions
  dTDP-glucose => dTDP-4-oxo-6-deoxy-D-glucose. dTDP-glucose <=> dTDP-4-oxo-6-deoxy-D-glucose + H2O (R06513, EC 4.2.1.46). Catalysed by dTDP-glucose 4,6-dehydratase: rfbB (HUN07_01530).

The pathway described above: Biosynthesis of vancomycin group antibiotics - Rhodococcus sp. W8901
KEGG pathway rhwq01055
Class: Metabolism > Metabolism of terpenoids and polyketides
